A KEGG organism pathway
Organism: Thermus thermophilus JL-18 (Prokaryotes > Bacteria > Deinococcota > Thermus)
Genes are placed on KEGG's reference pathway by orthology. The organism may not use every step.

## Reactions
  2,5-Dioxopentanoate => 2-Oxoglutarate. 2,5-Dioxopentanoate + NAD+ + H2O <=> 2-Oxoglutarate + NADH + H+ (R11768, EC 1.2.1.-). Catalysed by alpha-ketoglutaric semialdehyde dehydrogenase: TtJL18_1181.
  2-Dehydro-3-deoxy-D-gluconate <=> (4S)-4,6-Dihydroxy-2,5-dioxohexanoate. 2-Dehydro-3-deoxy-D-gluconate + NAD+ <=> (4S)-4,6-Dihydroxy-2,5-dioxohexanoate + NADH + H+ (R01542, EC 1.1.1.127). Catalysed by 2-dehydro-3-deoxy-D-gluconate 5-dehydrogenase: TtJL18_2252.
  D-Ribulose 5-phosphate <=> D-Xylulose 5-phosphate (R01529, EC 5.1.3.1). Catalysed by ribulose-phosphate 3-epimerase: TtJL18_1809.
  D-Ribulose 1-phosphate <=> Glycerone phosphate + Glycolaldehyde (R12696, EC 4.1.2.17). Catalysed by L-fuculose-phosphate aldolase: TtJL18_1909.

This pathway is Pentose and glucuronate interconversions - Thermus thermophilus JL-18.
KEGG pathway ttl00040
Class: Metabolism > Carbohydrate metabolism
